One subsystem of 1825069.0 (lanl/friendlyNets), a genome-scale metabolic model of Streptococcus marmotae: 10 reactions and 8 genes.
The model file names no subsystems; reactions are grouped by the subsystem or pathway that their identifiers have in BiGG, VMH, KEGG or MetaCyc, so a group may be only a fragment of its pathway.

- Nicotinamide ribonucleotide + H2O ⇌ Nicotinate ribonucleotide + NH3 in the cytosol. Nicotinamide-D-ribonucleotide amidohydrolase (EC 3.5.1.42), encoded by WP_067087337.1.
- ATP + Nicotinate ribonucleotide ⇌ Deamido-NAD + PPi in the cytosol. ATP:nicotinamide-nucleotide adenylyltransferase (EC 2.7.7.1, 2.7.7.18), encoded by WP_067088221.1.
- ATP + NH3 + Deamido-NAD → NAD + PPi + AMP + 2 H+ in the cytosol. deamido-NAD+:ammonia ligase (AMP-forming) (EC 6.3.1.5, 6.3.5.1), encoded by WP_067086211.1.
- PPi + Nicotinate ribonucleotide ⇌ PRPP + Niacin in the cytosol. Nicotinate D-ribonucleotide:diphosphate phosphoribosyltransferase (EC 2.4.2.11), encoded by WP_067091339.1.
- H2O + ATP + PRPP + Niacin → ADP + Phosphate + PPi + H+ + Nicotinate ribonucleotide in the cytosol. nicotinic acid mononucleotide pyrophosphorylase (EC 2.4.2.11, 6.3.4.21), encoded by WP_067091339.1.
- Nicotinate D-ribonucleoside + Phosphate ⇌ H+ + Niacin + Ribose 1-phosphate in the cytosol. Nicotinate D-ribonucleoside:orthophosphate ribosyltransferase (EC 2.4.2.1), encoded by WP_067091002.1 or WP_067091001.1.
- N-Ribosylnicotinamide + Phosphate ⇌ H+ + Nicotinamide + Ribose 1-phosphate in the cytosol. N-Ribosylnicotinamide:orthophosphate ribosyltransferase (EC 2.4.2.1), encoded by WP_067091002.1 or WP_067091002.1 or WP_067091001.1.
- Nicotinamide + H2O → Niacin + NH3 in the cytosol. Nicotinamide amidohydrolase (EC 3.5.1.19, 3.5.1.4), encoded by WP_067088191.1.
- ATP + Nicotinamide ribonucleotide → NAD + PPi in the cytosol. ATP:nicotinamide-nucleotide adenylyltransferase (EC 2.7.7.1, 2.7.7.18), encoded by WP_067088221.1.
- ATP + NAD → NADP + ADP + H+ in the cytosol. ATP:NAD+ 2'-phosphotransferase (EC 2.7.1.23), encoded by WP_067089919.1.

Subsystem: Nicotinate and nicotinamide metabolism